One subsystem of 1496.6009.PATRIC.KEGGprot.bhi (csbl/cdifficile_diet_interactions), a genome-scale metabolic model of an organism or community that the file does not name: 3 reactions and 4 genes.
The model file names no subsystems; reactions are grouped by the subsystem or pathway that their identifiers have in BiGG, VMH, KEGG or MetaCyc, so a group may be only a fragment of its pathway.
Gene identifiers with a prefix, such as cdf:CD630_16540, appear to be sequence matches in KEGG and can belong to other species.

reaction | equation | compartment | EC | gene rule | PMID
ATP:lipoate adenylyltransferase | (R)-Lipoic acid + ATP → PPi + Lipoyl-AMP | cytosol | 2.7.7.63 | cdf:CD630_16540 or cdf:CD630_00460 or cdf:CD630_07330 | -
rxn07585 | Lipoyl-AMP + Apoprotein ⇌ Protein N6-(lipoyl)lysine + AMP + 2 H+ | cytosol | 2.7.7.63 | cdf:CD630_16540 or cdf:CD630_00460 or cdf:CD630_07330 | -
octanoyl-[acp]:protein N6-octanoyltransferase | Octanoyl-ACP + Apoprotein ⇌ Protein N6-(octanoyl)lysine + H+ + ACP | cytosol | 2.3.1.181 | bdo:EL88_08185 | -

Subsystem: Lipoic acid metabolism